One subsystem of Path2Models BMID000000141061, a genome-scale metabolic model of Chlamydia trachomatis serovar A (strain HAR-13 / ATCC VR-571B): 2 reactions and 3 genes.
The model assigns no subsystems; reactions are grouped by the KEGG pathway of their KEGG reaction, so a group may be only a fragment of its pathway. Arrows are two-way because the pipeline did not curate directions.

1. 2-Oxoadipate:lipoamde 2-oxidoreductase(decarboxylating and acceptor-succinylating), EC 1.2.4.2
   2 H(+) + 2-oxoadipate(2-) + Enzyme N6-(lipoyl)lysine <=> CO(2) + [Dihydrolipoyllysine-residue succinyltransferase] S-glutaryldihydrolipoyllysine  (intracellular)
   Genes: CTA_0058

2. Glutaryl-CoA:dihydrolipoamide S-succinyltransferase, EC 2.3.1.61
   dihydrolipoylprotein + glutaryl-CoA(5-) <=> CoA + [Dihydrolipoyllysine-residue succinyltransferase] S-glutaryldihydrolipoyllysine  (intracellular)
   Genes: CTA_0059 or CTA_0435

Subsystem: Lysine degradation